AGORA2 Salmonella enterica subsp enterica serovar Typhimurium str D23580: Fluorobenzoate degradation
Organism: Salmonella enterica subsp enterica serovar Typhimurium str D23580
3 reactions and 1 gene.

reaction | equation | compartment | EC | gene rule | PMID
3-fluorocyclohexadiene-cis,cis-1,2-diol-1-carboxylate:NAD+oxidoreductase (decarboxylating) | 3-Fluorocyclohexadiene-cis,cis-1,2-diol-1-carboxylate + NAD+ => 3-Fluorocatechol + CO2 + NADH | cytosol | - | WP_000145522.1 | -
4-fluorocyclohexadiene-cis,cis-1,2-diol-1-carboxylate:NAD+oxidoreductase (decarboxylating) | 4-Fluorocyclohexadiene-cis,cis-1,2-diol-1-carboxylate + NAD+ <=> 4-Fluorocatechol + CO2 + NADH | cytosol | - | WP_000145522.1 | -
5-Fluorocyclohexadiene-cis,cis-1,2-diol-1-carboxylate:NAD+oxidoreductase (decarboxylating) | 5-Fluorocyclohexadiene-cis,cis-1,2-diol-1-carboxylate + NAD+ <=> 4-Fluorocatechol + CO2 + NADH | cytosol | - | WP_000145522.1 | -